Pathway: Biosynthesis of cofactors - Xanthomonas vesicatoria (part 1 of 2)
KEGG pathway xve01240
Organism: Xanthomonas vesicatoria (Prokaryotes > Bacteria > other Gammaproteobacteria > Xanthomonas)
Genes are placed on KEGG's reference pathway by orthology. The organism may not use every step.
Class: Pathway map

Heme biosynthesis, plants and bacteria, glutamate => heme (module M00121, complete in this genome):
1) L-Glutamate => L-Glutamyl-tRNA(Glu). tRNA(Glu) + L-Glutamate + ATP <=> L-Glutamyl-tRNA(Glu) + Diphosphate + AMP (R05578, EC 6.1.1.17). Catalysed by glutamyl-tRNA synthetase: BJD12_05160.
2) L-Glutamyl-tRNA(Glu) => (S)-4-Amino-5-oxopentanoate. L-Glutamyl-tRNA(Glu) + NADPH + H+ <=> (S)-4-Amino-5-oxopentanoate + tRNA(Glu) + NADP+ (R04109, EC 1.2.1.70). Catalysed by glutamyl-tRNA reductase: BJD12_17635.
3) (S)-4-Amino-5-oxopentanoate => 5-Aminolevulinate. 5-Aminolevulinate <=> (S)-4-Amino-5-oxopentanoate (R02272, EC 5.4.3.8). Catalysed by glutamate-1-semialdehyde 2,1-aminomutase: BJD12_08070.
4) 5-Aminolevulinate => Porphobilinogen. 2 5-Aminolevulinate <=> Porphobilinogen + 2 H2O (R00036, EC 4.2.1.24). Catalysed by porphobilinogen synthase: BJD12_10915.
5) Porphobilinogen => Hydroxymethylbilane. 4 Porphobilinogen + H2O <=> Hydroxymethylbilane + 4 Ammonia (R00084, EC 2.5.1.61). Catalysed by hydroxymethylbilane synthase: BJD12_15940.
6) Hydroxymethylbilane => Uroporphyrinogen III. Hydroxymethylbilane <=> Uroporphyrinogen III + H2O (R03165, EC 4.2.1.75). Catalysed by uroporphyrinogen-III synthase: BJD12_13655.
7) Uroporphyrinogen III => Coproporphyrinogen III. Uroporphyrinogen III <=> Coproporphyrinogen III + 4 CO2 (R03197, EC 4.1.1.37). Catalysed by uroporphyrinogen decarboxylase: BJD12_05970.
8) Coproporphyrinogen III => Protoporphyrinogen IX. Coproporphyrinogen III + Oxygen <=> Protoporphyrinogen IX + 2 CO2 + 2 H2O (R03220, EC 1.3.3.3). Catalysed by coproporphyrinogen III oxidase: BJD12_11240.
9) Protoporphyrinogen IX => Protoporphyrin. Protoporphyrinogen IX + 3 Acceptor <=> Protoporphyrin + 3 Reduced acceptor (R12605, EC 1.3.99.-). Catalysed by protoporphyrinogen IX oxidase: BJD12_20430.
10) Protoporphyrin => Heme. Protoporphyrin + Fe2+ <=> Heme + 2 H+ (R00310, EC 4.98.1.1). Catalysed by protoporphyrin/coproporphyrin ferrochelatase: BJD12_11795.

Cobalamin biosynthesis, cobyrinate a,c-diamide => cobalamin (module M00122, complete in this genome):
1) Cob(II)yrinate a,c diamide => Adenosyl cobyrinate a,c diamide. 2 ATP + 2 Cob(II)yrinate a,c diamide + [Reduced NADPH---hemoprotein reductase] <=> 2 Triphosphate + 2 Adenosyl cobyrinate a,c diamide + [Oxidized NADPH---hemoprotein reductase] (R12184, EC 2.5.1.17). Catalysed by cob(I)alamin adenosyltransferase: BJD12_17265; cob(I)alamin adenosyltransferase: BJD12_06795.
2) Adenosyl cobyrinate a,c diamide => Adenosyl cobyrinate hexaamide. Adenosyl cobyrinate a,c diamide + 4 L-Glutamine + 4 ATP + 4 H2O <=> Adenosyl cobyrinate hexaamide + 4 L-Glutamate + 4 Orthophosphate + 4 ADP (R05225, EC 6.3.5.10). Catalysed by adenosylcobyric acid synthase: BJD12_06780.
3) Adenosyl cobyrinate hexaamide => Adenosyl cobinamide. ATP + Adenosyl cobyrinate hexaamide + (R)-1-Aminopropan-2-ol <=> ADP + Orthophosphate + Adenosyl cobinamide (R07302, EC 6.3.1.10). Catalysed by cobalamin biosynthesis protein CobC: BJD12_06785; adenosylcobinamide-phosphate synthase: BJD12_06790.
4) Adenosyl cobinamide => Adenosyl cobinamide phosphate. Adenosyl cobinamide + ATP <=> Adenosyl cobinamide phosphate + ADP (R05221, EC 2.7.1.156). Catalysed by adenosylcobinamide kinase / adenosylcobinamide-phosphate guanylyltransferase: BJD12_06775. Alternatively: Adenosyl cobinamide + GTP <=> Adenosyl cobinamide phosphate + GDP (R06558, EC 2.7.1.156). Catalysed by adenosylcobinamide kinase / adenosylcobinamide-phosphate guanylyltransferase: BJD12_06775.
Alternative to steps 3-4: Adenosyl cobyrinate hexaamide => Adenosyl cobinamide phosphate. Adenosyl cobyrinate hexaamide + D-1-Aminopropan-2-ol O-phosphate + ATP <=> Adenosyl cobinamide phosphate + ADP + Orthophosphate (R06529, EC 6.3.1.10). Catalysed by cobalamin biosynthesis protein CobC: BJD12_06785; adenosylcobinamide-phosphate synthase: BJD12_06790.
5) Adenosyl cobinamide phosphate => Adenosine-GDP-cobinamide. Adenosyl cobinamide phosphate + GTP <=> Adenosine-GDP-cobinamide + Diphosphate (R05222, EC 2.7.7.62). Catalysed by adenosylcobinamide kinase / adenosylcobinamide-phosphate guanylyltransferase: BJD12_06775.
6) New starting compound: Dimethylbenzimidazole => N1-(5-Phospho-alpha-D-ribosyl)-5,6-dimethylbenzimidazole. Nicotinate D-ribonucleotide + Dimethylbenzimidazole <=> Nicotinate + N1-(5-Phospho-alpha-D-ribosyl)-5,6-dimethylbenzimidazole + H+ (R04148, EC 2.4.2.21). Catalysed by nicotinate-nucleotide--dimethylbenzimidazole phosphoribosyltransferase: BJD12_06770.
7) N1-(5-Phospho-alpha-D-ribosyl)-5,6-dimethylbenzimidazole => alpha-Ribazole. N1-(5-Phospho-alpha-D-ribosyl)-5,6-dimethylbenzimidazole + H2O <=> alpha-Ribazole + Orthophosphate (R04594, EC 3.1.3.73). Catalysed by alpha-ribazole phosphatase: BJD12_06765.
8) Adenosine-GDP-cobinamide + alpha-Ribazole => Cobamide coenzyme. Cobamide coenzyme + GMP <=> Adenosine-GDP-cobinamide + alpha-Ribazole (R05223, EC 2.7.8.26). Catalysed by adenosylcobinamide-GDP ribazoletransferase: BJD12_06760.

Riboflavin biosynthesis, plants and bacteria, GTP => riboflavin/FMN/FAD (module M00125, complete in this genome):
1) GTP => 2,5-Diamino-6-(5-phospho-D-ribosylamino)pyrimidin-4(3H)-one. GTP + 4 H2O <=> Formate + 2,5-Diamino-6-(5-phospho-D-ribosylamino)pyrimidin-4(3H)-one + 2 Orthophosphate (R00425, EC 3.5.4.25). Catalysed by GTP cyclohydrolase II: BJD12_09825; 3,4-dihydroxy 2-butanone 4-phosphate synthase / GTP cyclohydrolase II: BJD12_16725.
2) 2,5-Diamino-6-(5-phospho-D-ribosylamino)pyrimidin-4(3H)-one => 5-Amino-6-(5'-phosphoribosylamino)uracil. 2,5-Diamino-6-(5-phospho-D-ribosylamino)pyrimidin-4(3H)-one + H2O <=> 5-Amino-6-(5'-phosphoribosylamino)uracil + Ammonia (R03459, EC 3.5.4.26). Catalysed by diaminohydroxyphosphoribosylaminopyrimidine deaminase / 5-amino-6-(5-phosphoribosylamino)uracil reductase: BJD12_16705.
3) 5-Amino-6-(5'-phosphoribosylamino)uracil => 5-Amino-6-(5'-phospho-D-ribitylamino)uracil. 5-Amino-6-(5'-phospho-D-ribitylamino)uracil + NADP+ <=> 5-Amino-6-(5'-phosphoribosylamino)uracil + NADPH + H+ (R03458, EC 1.1.1.193). Catalysed by diaminohydroxyphosphoribosylaminopyrimidine deaminase / 5-amino-6-(5-phosphoribosylamino)uracil reductase: BJD12_16705.
4) 5-Amino-6-(5'-phospho-D-ribitylamino)uracil => 5-Amino-6-(1-D-ribitylamino)uracil. 5-Amino-6-(5'-phospho-D-ribitylamino)uracil + H2O <=> 5-Amino-6-(1-D-ribitylamino)uracil + Orthophosphate (R07280, EC 3.1.3.104). Catalysed by FMN hydrolase / 5-amino-6-(5-phospho-D-ribitylamino)uracil phosphatase: BJD12_10650.
5) New starting compound: D-Ribulose 5-phosphate => L-3,4-Dihydroxybutan-2-one 4-phosphate. D-Ribulose 5-phosphate <=> L-3,4-Dihydroxybutan-2-one 4-phosphate + Formate (R07281, EC 4.1.99.12). Catalysed by 3,4-dihydroxy 2-butanone 4-phosphate synthase / GTP cyclohydrolase II: BJD12_16725.
6) 5-Amino-6-(1-D-ribitylamino)uracil + L-3,4-Dihydroxybutan-2-one 4-phosphate => 6,7-Dimethyl-8-(D-ribityl)lumazine. 5-Amino-6-(1-D-ribitylamino)uracil + L-3,4-Dihydroxybutan-2-one 4-phosphate <=> 6,7-Dimethyl-8-(D-ribityl)lumazine + 2 H2O + Orthophosphate (R04457, EC 2.5.1.78). Catalysed by 6,7-dimethyl-8-ribityllumazine synthase: BJD12_16730.
7) 6,7-Dimethyl-8-(D-ribityl)lumazine => Riboflavin. 2 6,7-Dimethyl-8-(D-ribityl)lumazine <=> Riboflavin + 5-Amino-6-(1-D-ribitylamino)uracil (R00066, EC 2.5.1.9). Catalysed by riboflavin synthase: BJD12_16720.
8) Riboflavin => FMN. ATP + Riboflavin <=> ADP + FMN (R00549, EC 2.7.1.26). Catalysed by riboflavin kinase / FMN adenylyltransferase: BJD12_19570.
9) FMN => FAD. ATP + FMN <=> Diphosphate + FAD (R00161, EC 2.7.7.2). Catalysed by riboflavin kinase / FMN adenylyltransferase: BJD12_19570.

Siroheme biosynthesis, glutamyl-tRNA => siroheme (module M00846, complete in this genome):
1) L-Glutamyl-tRNA(Glu) => (S)-4-Amino-5-oxopentanoate. Reaction R04109 (BJD12_17635), as in step 2 of module M00121.
2) (S)-4-Amino-5-oxopentanoate => 5-Aminolevulinate. Reaction R02272 (BJD12_08070), as in step 3 of module M00121.
3) 5-Aminolevulinate => Porphobilinogen. Reaction R00036 (BJD12_10915), as in step 4 of module M00121.
4) Porphobilinogen => Hydroxymethylbilane. Reaction R00084 (BJD12_15940), as in step 5 of module M00121.
5) Hydroxymethylbilane => Uroporphyrinogen III. Reaction R03165 (BJD12_13655), as in step 6 of module M00121.
6) Uroporphyrinogen III => Precorrin 2. 2 S-Adenosyl-L-methionine + Uroporphyrinogen III <=> 2 S-Adenosyl-L-homocysteine + Precorrin 2 (R03194, EC 2.1.1.107). Catalysed by uroporphyrin-III C-methyltransferase / precorrin-2 dehydrogenase / sirohydrochlorin ferrochelatase: BJD12_07350; uroporphyrin-III C-methyltransferase: BJD12_01625; uroporphyrin-III C-methyltransferase: BJD12_13650.
7) Precorrin 2 => Sirohydrochlorin. Precorrin 2 + NAD+ <=> Sirohydrochlorin + NADH + H+ (R03947, EC 1.3.1.76). Catalysed by uroporphyrin-III C-methyltransferase / precorrin-2 dehydrogenase / sirohydrochlorin ferrochelatase: BJD12_07350; precorrin-2 dehydrogenase: BJD12_01585.
8) Sirohydrochlorin => Siroheme. Siroheme + 2 H+ <=> Fe2+ + Sirohydrochlorin (R02864, EC 4.99.1.4). Catalysed by uroporphyrin-III C-methyltransferase / precorrin-2 dehydrogenase / sirohydrochlorin ferrochelatase: BJD12_07350.

Tetrahydrofolate biosynthesis, GTP => THF (module M00126, complete in this genome):
1) GTP => Formamidopyrimidine nucleoside triphosphate. GTP + H2O <=> Formamidopyrimidine nucleoside triphosphate (R00428, EC 3.5.4.16). Catalysed by GTP cyclohydrolase IA: BJD12_12135; GTP cyclohydrolase IB: BJD12_22360.
2) Formamidopyrimidine nucleoside triphosphate => 2,5-Diaminopyrimidine nucleoside triphosphate. Formamidopyrimidine nucleoside triphosphate + H2O <=> 2,5-Diaminopyrimidine nucleoside triphosphate + Formate (R05046, EC 3.5.4.16). Catalysed by GTP cyclohydrolase IA: BJD12_12135; GTP cyclohydrolase IB: BJD12_22360.
3) 2,5-Diaminopyrimidine nucleoside triphosphate <=> 2,5-Diamino-6-(5'-triphosphoryl-3',4'-trihydroxy-2'-oxopentyl)-amino-4-oxopyrimidine (R05048, EC 3.5.4.16). Catalysed by GTP cyclohydrolase IA: BJD12_12135; GTP cyclohydrolase IB: BJD12_22360.
4) 2,5-Diamino-6-(5'-triphosphoryl-3',4'-trihydroxy-2'-oxopentyl)-amino-4-oxopyrimidine => 7,8-Dihydroneopterin 3'-triphosphate. 7,8-Dihydroneopterin 3'-triphosphate + H2O <=> 2,5-Diamino-6-(5'-triphosphoryl-3',4'-trihydroxy-2'-oxopentyl)-amino-4-oxopyrimidine (R04639, EC 3.5.4.16). Catalysed by GTP cyclohydrolase IA: BJD12_12135; GTP cyclohydrolase IB: BJD12_22360.
5) 7,8-Dihydroneopterin 3'-triphosphate => Dihydroneopterin phosphate. Reaction R04638. No gene is listed for this step.
6) Dihydroneopterin phosphate => 7,8-Dihydroneopterin. Reaction R04621. No gene is listed for this step.
Alternative to steps 5-6: 7,8-Dihydroneopterin 3'-triphosphate => 7,8-Dihydroneopterin. 7,8-Dihydroneopterin 3'-triphosphate + 3 H2O <=> 7,8-Dihydroneopterin + 3 Orthophosphate (R04620, EC 3.1.3.1). Catalysed by alkaline phosphatase: BJD12_04720; alkaline phosphatase D: BJD12_11545.
7) 7,8-Dihydroneopterin => 6-(Hydroxymethyl)-7,8-dihydropterin. 7,8-Dihydroneopterin <=> Glycolaldehyde + 6-(Hydroxymethyl)-7,8-dihydropterin (R03504, EC 4.1.2.25). Catalysed by 7,8-dihydroneopterin aldolase/epimerase/oxygenase: BJD12_10195.
8) 6-(Hydroxymethyl)-7,8-dihydropterin => 6-Hydroxymethyl-7,8-dihydropterin diphosphate. ATP + 6-(Hydroxymethyl)-7,8-dihydropterin <=> AMP + 6-Hydroxymethyl-7,8-dihydropterin diphosphate (R03503, EC 2.7.6.3). Catalysed by 2-amino-4-hydroxy-6-hydroxymethyldihydropteridine diphosphokinase: BJD12_16280, BJD12_22375.
9) From the product of step 7: 6-(Hydroxymethyl)-7,8-dihydropterin => Dihydropteroate. 6-(Hydroxymethyl)-7,8-dihydropterin + 4-Aminobenzoate <=> Dihydropteroate + H2O (R03066, EC 2.5.1.15). Catalysed by dihydropteroate synthase: BJD12_22110.
10) From the product of step 8: 6-Hydroxymethyl-7,8-dihydropterin diphosphate => Dihydropteroate. 6-Hydroxymethyl-7,8-dihydropterin diphosphate + 4-Aminobenzoate <=> Diphosphate + Dihydropteroate (R03067, EC 2.5.1.15). Catalysed by dihydropteroate synthase: BJD12_22110.
11) Dihydropteroate => Dihydrofolate. ATP + Dihydropteroate + L-Glutamate <=> ADP + Orthophosphate + Dihydrofolate (R02237, EC 6.3.2.12, 6.3.2.17). Catalysed by dihydrofolate synthase / folylpolyglutamate synthase: BJD12_18100.
12) Dihydrofolate <=> Tetrahydrofolate. Tetrahydrofolate + NAD+ <=> Dihydrofolate + NADH + H+ (R00936, EC 1.5.1.3). Catalysed by dihydrofolate reductase: BJD12_17225. Alternatively: Tetrahydrofolate + NADP+ <=> Dihydrofolate + NADPH + H+ (R00939, EC 1.5.1.3). Catalysed by dihydrofolate reductase: BJD12_17225.

Pyrimidine ribonucleotide biosynthesis, UMP => UDP/UTP,CDP/CTP (module M00052, complete in this genome):
1) UMP <=> UDP. ATP + UMP <=> ADP + UDP (R00158, EC 2.7.4.22). Catalysed by uridylate kinase: BJD12_20510.
2) UDP <=> UTP. ATP + UDP <=> ADP + UTP (R00156, EC 2.7.4.6). Catalysed by nucleoside-diphosphate kinase: BJD12_01505.
3) UTP => CTP. ATP + UTP + Ammonia <=> ADP + Orthophosphate + CTP (R00571, EC 6.3.4.2). Catalysed by CTP synthase: BJD12_22025. Alternatively: ATP + UTP + L-Glutamine + H2O <=> ADP + Orthophosphate + CTP + L-Glutamate (R00573, EC 6.3.4.2). Catalysed by CTP synthase: BJD12_22025.
4) CTP <=> CDP. ATP + CDP <=> ADP + CTP (R00570, EC 2.7.4.6). Catalysed by nucleoside-diphosphate kinase: BJD12_01505.

Coenzyme A biosynthesis, pantothenate => CoA (module M00120, complete in this genome):
1) Pantothenate => D-4'-Phosphopantothenate. ATP + Pantothenate <=> ADP + D-4'-Phosphopantothenate (R03018, EC 2.7.1.33). Catalysed by type III pantothenate kinase: BJD12_10805.
2) D-4'-Phosphopantothenate => (R)-4'-Phosphopantothenoyl-L-cysteine. CTP + D-4'-Phosphopantothenate + L-Cysteine <=> CMP + Diphosphate + (R)-4'-Phosphopantothenoyl-L-cysteine (R04231, EC 6.3.2.5). Catalysed by phosphopantothenoylcysteine decarboxylase / phosphopantothenate---cysteine ligase: BJD12_10425.
3) (R)-4'-Phosphopantothenoyl-L-cysteine => Pantetheine 4'-phosphate. (R)-4'-Phosphopantothenoyl-L-cysteine <=> Pantetheine 4'-phosphate + CO2 (R03269, EC 4.1.1.36). Catalysed by phosphopantothenoylcysteine decarboxylase / phosphopantothenate---cysteine ligase: BJD12_10425.
4) Pantetheine 4'-phosphate => Dephospho-CoA. ATP + Pantetheine 4'-phosphate <=> Diphosphate + Dephospho-CoA (R03035, EC 2.7.7.3). Catalysed by pantetheine-phosphate adenylyltransferase: BJD12_03655.
5) Dephospho-CoA => CoA. ATP + Dephospho-CoA <=> ADP + CoA (R00130, EC 2.7.1.24). Catalysed by dephospho-CoA kinase: BJD12_06975.

Biotin biosynthesis, pimeloyl-ACP/CoA => biotin (module M00123, complete in this genome):
1) Pimeloyl-[acyl-carrier protein] => 8-Amino-7-oxononanoate. Pimeloyl-[acyl-carrier protein] + L-Alanine <=> 8-Amino-7-oxononanoate + Acyl-carrier protein + CO2 (R10124, EC 2.3.1.47). Catalysed by 8-amino-7-oxononanoate synthase: BJD12_14670.
2) New starting compound: Pimeloyl-CoA => 8-Amino-7-oxononanoate. Pimeloyl-CoA + L-Alanine <=> 8-Amino-7-oxononanoate + CoA + CO2 (R03210, EC 2.3.1.47). Catalysed by 8-amino-7-oxononanoate synthase: BJD12_14670.
3) 8-Amino-7-oxononanoate => 7,8-Diaminononanoate. S-Adenosyl-L-methionine + 8-Amino-7-oxononanoate <=> S-Adenosyl-4-methylthio-2-oxobutanoate + 7,8-Diaminononanoate (R03231, EC 2.6.1.62). Catalysed by adenosylmethionine---8-amino-7-oxononanoate aminotransferase: BJD12_06185.
4) 7,8-Diaminononanoate => Dethiobiotin. ATP + 7,8-Diaminononanoate + CO2 <=> ADP + Orthophosphate + Dethiobiotin (R03182, EC 6.3.3.3). Catalysed by dethiobiotin synthetase: BJD12_08970.
5) Dethiobiotin => Biotin. Dethiobiotin + Sulfur donor + 2 S-Adenosyl-L-methionine + 2 e- + 2 H+ <=> Biotin + 2 L-Methionine + 2 5'-Deoxyadenosine (R01078, EC 2.8.1.6). Catalysed by biotin synthase: BJD12_14675.

Molybdenum cofactor biosynthesis, GTP => molybdenum cofactor (module M00880, complete in this genome):
1) GTP => (8S)-3',8-Cyclo-7,8-dihydroguanosine 5'-triphosphate. GTP + S-Adenosyl-L-methionine + Reduced acceptor <=> (8S)-3',8-Cyclo-7,8-dihydroguanosine 5'-triphosphate + 5'-Deoxyadenosine + L-Methionine + Acceptor (R09394, EC 4.1.99.22). Catalysed by GTP 3',8-cyclase: BJD12_18615.
2) (8S)-3',8-Cyclo-7,8-dihydroguanosine 5'-triphosphate => Precursor Z. (8S)-3',8-Cyclo-7,8-dihydroguanosine 5'-triphosphate + H2O <=> Precursor Z + Diphosphate (R11372, EC 4.6.1.17). Catalysed by cyclic pyranopterin monophosphate synthase: BJD12_18625.
3) Precursor Z => Molybdopterin. Precursor Z + 2 Thiocarboxy-[sulfur-carrier protein] <=> Molybdopterin + 2 Sulfur-carrier protein (R09395, EC 2.8.1.12). Catalysed by molybdopterin synthase catalytic subunit: BJD12_18635.
4) Molybdopterin => Adenylated molybdopterin. ATP + Molybdopterin <=> Diphosphate + Adenylated molybdopterin (R09726, EC 2.7.7.75). Catalysed by molybdopterin adenylyltransferase: BJD12_17620.
5) Adenylated molybdopterin => Molybdoenzyme molybdenum cofactor. Adenylated molybdopterin + Molybdate <=> Molybdoenzyme molybdenum cofactor + AMP + H2O (R09735, EC 2.10.1.1). Catalysed by molybdopterin molybdotransferase: BJD12_01540, BJD12_01570.

Adenine ribonucleotide biosynthesis, IMP => ADP,ATP (module M00049, complete in this genome):
1) IMP => N6-(1,2-Dicarboxyethyl)-AMP. GTP + IMP + L-Aspartate <=> GDP + Orthophosphate + N6-(1,2-Dicarboxyethyl)-AMP (R01135, EC 6.3.4.4). Catalysed by adenylosuccinate synthase: BJD12_19040.
2) N6-(1,2-Dicarboxyethyl)-AMP => AMP. N6-(1,2-Dicarboxyethyl)-AMP <=> Fumarate + AMP (R01083, EC 4.3.2.2). Catalysed by adenylosuccinate lyase: BJD12_21040.
3) AMP => ADP. ATP + AMP <=> 2 ADP (R00127, EC 2.7.4.3). Catalysed by adenylate kinase: BJD12_08175.
4) ADP => ATP. ATP + NDP <=> ADP + Nucleoside triphosphate (R00331, EC 2.7.4.6). Catalysed by nucleoside-diphosphate kinase: BJD12_01505.

Lipoic acid biosynthesis, plants and bacteria, octanoyl-ACP => dihydrolipoyl-E2/H (module M00881, complete in this genome):
1) Octanoyl-[acp] => [Lipoyl-carrier protein E2]-N6-octanoyl-L-lysine. Octanoyl-[acp] + Lipoyl-carrier protein E2 <=> [Lipoyl-carrier protein E2]-N6-octanoyl-L-lysine + Acyl-carrier protein (R12427, EC 2.3.1.181). Catalysed by lipoyl(octanoyl) transferase: BJD12_16185.
2) [Lipoyl-carrier protein E2]-N6-octanoyl-L-lysine => Enzyme N6-(dihydrolipoyl)lysine. [Lipoyl-carrier protein E2]-N6-octanoyl-L-lysine + [Fe-S] cluster scaffold protein carrying a [4Fe-4S]2+ cluster + 2 S-Adenosyl-L-methionine + 2 Reduced [2Fe-2S] ferredoxin + 8 H+ <=> Enzyme N6-(dihydrolipoyl)lysine + [Fe-S] cluster scaffold protein + 2 Hydrogen sulfide + 4 Fe2+ + 2 L-Methionine + 2 5'-Deoxyadenosine + 2 Oxidized [2Fe-2S] ferredoxin (R12423, EC 2.8.1.8). Catalysed by lipoyl synthase: BJD12_16190.
3) From the substrate of step 1: Octanoyl-[acp] => [Glycine cleavage system H]-N6-octanoyl-L-lysine. Octanoyl-[acp] + Glycine cleavage system H <=> [Glycine cleavage system H]-N6-octanoyl-L-lysine + Acyl-carrier protein (R12428, EC 2.3.1.181). Catalysed by lipoyl(octanoyl) transferase: BJD12_16185.
4) [Glycine cleavage system H]-N6-octanoyl-L-lysine => Dihydrolipoylprotein. [Glycine cleavage system H]-N6-octanoyl-L-lysine + [Fe-S] cluster scaffold protein carrying a [4Fe-4S]2+ cluster + 2 S-Adenosyl-L-methionine + 2 Reduced [2Fe-2S] ferredoxin + 8 H+ <=> Dihydrolipoylprotein + [Fe-S] cluster scaffold protein + 2 Hydrogen sulfide + 4 Fe2+ + 2 L-Methionine + 2 5'-Deoxyadenosine + 2 Oxidized [2Fe-2S] ferredoxin (R12424, EC 2.8.1.8). Catalysed by lipoyl synthase: BJD12_16190.

Glutathione biosynthesis, glutamate => glutathione (module M00118, complete in this genome):
1) L-Glutamate => gamma-L-Glutamyl-L-cysteine. ATP + L-Glutamate + L-Cysteine <=> ADP + Orthophosphate + gamma-L-Glutamyl-L-cysteine (R00894, EC 6.3.2.2). Catalysed by glutamate---cysteine ligase: BJD12_08610.
2) gamma-L-Glutamyl-L-cysteine => Glutathione. ATP + gamma-L-Glutamyl-L-cysteine + Glycine <=> ADP + Orthophosphate + Glutathione (R00497, EC 6.3.2.3). Catalysed by glutathione synthase: BJD12_06345.

Pimeloyl-ACP biosynthesis, BioC-BioH pathway, malonyl-ACP => pimeloyl-ACP (module M00572, partly present):
1) Malonyl-[acyl-carrier protein] => Malonyl-[acp] methyl ester. S-Adenosyl-L-methionine + Malonyl-[acyl-carrier protein] <=> S-Adenosyl-L-homocysteine + Malonyl-[acp] methyl ester (R09543, EC 2.1.1.197). Catalysed by malonyl-CoA O-methyltransferase: BJD12_14650, BJD12_21925.
2) Malonyl-[acp] methyl ester => 3-Ketoglutaryl-[acp] methyl ester. Malonyl-[acp] methyl ester + Malonyl-[acyl-carrier protein] <=> 3-Ketoglutaryl-[acp] methyl ester + CO2 + Acyl-carrier protein (R10115, EC 2.3.1.179, 2.3.1.41). Catalysed by 3-oxoacyl-[acyl-carrier-protein] synthase I: BJD12_11130; 3-oxoacyl-[acyl-carrier-protein] synthase II: BJD12_18875.
3) 3-Ketoglutaryl-[acp] methyl ester => 3-Hydroxyglutaryl-[acp] methyl ester. 3-Ketoglutaryl-[acp] methyl ester + NADPH + H+ <=> 3-Hydroxyglutaryl-[acp] methyl ester + NADP+ (R10116, EC 1.1.1.100). Catalysed by 3-oxoacyl-[acyl-carrier protein] reductase: BJD12_11150, BJD12_14655, fabG (BJD12_18865).
4) 3-Hydroxyglutaryl-[acp] methyl ester => Enoylglutaryl-[acp] methyl ester. 3-Hydroxyglutaryl-[acp] methyl ester <=> Enoylglutaryl-[acp] methyl ester + H2O (R10117, EC 4.2.1.59). Catalysed by 3-hydroxyacyl-[acyl-carrier-protein] dehydratase: BJD12_20465.
